Cardiolipin Biosynthesis CL(12:0/i-12:0/16:0/i-22:0) (PW268909)

Organism: Mus musculus
Category: Metabolic
Propagated by homology from PW194419

Description
Cardiolipin (CL) is an important component of the inner mitochondrial membrane where it constitutes about 20% of the total lipid composition. It is essential for the optimal function of numerous enzymes that are involved in mitochondrial energy metabolism (Wikipedia). Cardiolipin biosynthesis occurs mainly in the mitochondria, but there also exists an alternative synthesis route for CDP-diacylglycerol that takes place in the endoplasmic reticulum. This second route may supplement this pathway. All membrane-localized enzymes are coloured dark green in the image. First, dihydroxyacetone phosphate (or glycerone phosphate) from glycolysis is used by the cytosolic enzyme glycerol-3-phosphate dehydrogenase [NAD(+)] to synthesize sn-glycerol 3-phosphate. Second, the mitochondrial outer membrane enzyme glycerol-3-phosphate acyltransferase esterifies an acyl-group to the sn-1 position of sn-glycerol 3-phosphate to form 1-acyl-sn-glycerol 3-phosphate (lysophosphatidic acid or LPA). Third, the enzyme 1-acyl-sn-glycerol-3-phosphate acyltransferase converts LPA into phosphatidic acid (PA or 1,2-diacyl-sn-glycerol 3-phosphate) by esterifying an acyl-group to the sn-2 position of the glycerol backbone. PA is then transferred to the inner mitochondrial membrane to continue cardiolipin synthesis. Fourth, magnesium-dependent phosphatidate cytidylyltransferase catalyzes the conversion of PA into CDP-diacylglycerol. Fifth, CDP-diacylglycerol--glycerol-3-phosphate 3-phosphatidyltransferase synthesizes phosphatidylglycerophosphate (PGP). Sixth, phosphatidylglycerophosphatase and protein-tyrosine phosphatase dephosphorylates PGP to form phosphatidylglycerol (PG). Last, cardiolipin synthase catalyzes the synthesis of cardiolipin by transferring a phosphatidyl group from a second CDP-diacylglycerol to PG. It requires a divalent metal cation cofactor.

Proteins
Glycerol-3-phosphate dehydrogenase [NAD(+)], cytoplasmic (Gpd1, P13707); Glycerol-3-phosphate dehydrogenase [NAD(+)], cytoplasmic (Gpd1, Q5DTS5); 1-Acyl-sn-glycerol-3-phosphate acyltransferase epsilon (Agpat5, Q9D1E8); 1-acyl-sn-glycerol-3-phosphate acyltransferase epsilon (Agpat5, Q8CGN6); Phosphatidate cytidylyltransferase 2 (Cds2, Q99L43); Phosphatidate cytidylyltransferase 2 (Cds2, Q6NSU1); CDP-diacylglycerol--glycerol-3-phosphate 3-phosphatidyltransferase, mitochondrial (Pgs1, Q8BHF7); CDP-diacylglycerol--glycerol-3-phosphate 3-phosphatidyltransferase, mitochondrial (Pgs1, Q8R4R7); Phosphatidylglycerophosphatase and protein-tyrosine phosphatase 1 (Ptpmt1, Q66GT5); Phosphatidylglycerophosphatase and protein-tyrosine phosphatase 1 (Ptpmt1, Q9D622); Glycerol-3-phosphate acyltransferase; Cardiolipin synthase

Genes in the diagram
Gpam, Crls1

Metabolites
Coenzyme A; Cytidine monophosphate; Cytidine triphosphate; Dihydroxyacetone phosphate; Glycerol 3-phosphate; Hydrogen Ion; Isododecanoyl-CoA; Lauroyl-CoA; LysoPA(12:0/0:0); NAD; NADH; PG(16:0/16:0); Phosphate; Pyrophosphate; Water

Reactions among these elements
1. Dihydroxyacetone phosphate + NADH => Glycerol 3-phosphate + NAD; catalyst: Glycerol-3-phosphate dehydrogenase [NAD(+)], cytoplasmic (Gpd1)
2. Lauroyl-CoA + Glycerol 3-phosphate => Coenzyme A + LysoPA(12:0/0:0); catalyst: Glycerol-3-phosphate acyltransferase (Gpam), glycerol-3-phosphate acyltransferase